Organism: Bos taurus
Category: Metabolite Pathway / Metabolic
Propagated by homology from SMP0033974

Summary
A triglyceride (TG, triacylglycerol, TAG, or triacylglyceride) is an ester derived from glycerol and three fatty acids. Triglycerides are the main constituents of body fat in humans and other animals, as well as vegetable fat. They are also present in the blood to enable the bidirectional transference of adipose fat and blood glucose from the liver, and are a major component of human skin oils (Wikipedia). De novo biosynthesis of triglycerides is also known as the phosphatidic acid pathway, and it is mainly associated with the liver and adipose tissue. All membrane-localized enzymes are coloured dark green in the image. First, dihydroxyacetone phosphate (or glycerone phosphate) from glycolysis is used by the cytosolic enzyme glycerol-3-phosphate dehydrogenase [NAD(+)] to synthesize sn-glycerol 3-phosphate. Second, the mitochondrial outer membrane enzyme glycerol-3-phosphate acyltransferase esterifies an acyl-group to the sn-1 position of sn-glycerol 3-phosphate to form 1-acyl-sn-glycerol 3-phosphate (lysophosphatidic acid or LPA). The next three steps are localized to the endoplasmic reticulum membrane. The enzyme 1-acyl-sn-glycerol-3-phosphate acyltransferase converts LPA into phosphatidic acid (1,2-diacyl-sn-glycerol 3-phosphate) by esterifying an acyl-group to the sn-2 position of the glycerol backbone. Next, magnesium-dependent phosphatidate phosphatase catalyzes the conversion of phosphatidic acid into diacylglycerol. Last, the enzyme diacylglycerol O-acyltransferase synthesizes triacylglycerol from diacylglycerol and a fatty acyl-CoA.

Proteins
Glycerol-3-phosphate dehydrogenase [NAD(+)], cytoplasmic (GPD1, Q5EA88); Dihydroxyacetone phosphate acyltransferase (GNPAT, A4IF87); Lipin 1 (LPIN1, E1BPE8); Diacylglycerol O-acyltransferase 1 (DGAT1, Q8MK44); 1-acyl-sn-glycerol-3-phosphate acyltransferase alpha (AGPAT1, Q95JH2)

Metabolites
Anteisopentadecanoyl-CoA; Coenzyme A; DG(20:0/a-15:0/0:0); Dihydroxyacetone phosphate; Eicosanoyl-CoA; Glycerol 3-phosphate; Hydrogen Ion; Isopentadecanoyl-CoA; LPA(20:0/0:0); NAD; NADH; PA(20:0/a-15:0); Phosphate; TG(20:0/a-15:0/i-15:0); Water

Reactions
1. NADH + Dihydroxyacetone phosphate + Hydrogen Ion => NAD + Glycerol 3-phosphate; catalyst: Glycerol-3-phosphate dehydrogenase [NAD(+)], cytoplasmic (GPD1)
2. Eicosanoyl-CoA + Glycerol 3-phosphate => Coenzyme A + LPA(20:0/0:0); catalyst: Dihydroxyacetone phosphate acyltransferase (GNPAT)
3. Transport: LPA(20:0/0:0) [Mitochondrial Outer Membrane] => LPA(20:0/0:0) [Endoplasmic Reticulum Membrane]
4. LPA(20:0/0:0) + Anteisopentadecanoyl-CoA => Coenzyme A + PA(20:0/a-15:0); catalyst: 1-acyl-sn-glycerol-3-phosphate acyltransferase alpha (AGPAT1)
5. PA(20:0/a-15:0) + Water => Phosphate + DG(20:0/a-15:0/0:0); catalyst: Lipin 1 (LPIN1)
6. Isopentadecanoyl-CoA + DG(20:0/a-15:0/0:0) => Coenzyme A + TG(20:0/a-15:0/i-15:0); catalyst: Diacylglycerol O-acyltransferase 1 (DGAT1)

Linked pathways
Glycolysis via Dihydroxyacetone phosphate

References
PMID 8944226, PMID 16305752, PMID 11860120, PMID 19393038, PMID 11827942, PMID 12077321

Pathway: De Novo Triacylglycerol Biosynthesis TG(20:0/a-15:0/i-15:0) (SMP0109306, PW110349)